Cardiolipin Biosynthesis CL(a-13:0/a-17:0/a-17:0/i-14:0) (SMP0044351, PW045255)

Organism: Homo sapiens
Category: Disease

Description
Cardiolipin (CL) is an important component of the inner mitochondrial membrane where it constitutes about 20% of the total lipid composition. It is essential for the optimal function of numerous enzymes that are involved in mitochondrial energy metabolism. (Wikipedia) Cardiolipin biosynthesis occurs mainly in the mitochondria, but there also exists an alternative synthesis route for CDP-diacylglycerol that takes place in the endoplasmic reticulum. This second route may supplement this pathway. All membrane-localized enzymes are coloured dark green in the image. First, dihydroxyacetone phosphate (or glycerone phosphate) from glycolysis is used by the cytosolic enzyme glycerol-3-phosphate dehydrogenase [NAD(+)] to synthesize sn-glycerol 3-phosphate. Second, the mitochondrial outer membrane enzyme glycerol-3-phosphate acyltransferase esterifies an acyl-group to the sn-1 position of sn-glycerol 3-phosphate to form 1-acyl-sn-glycerol 3-phosphate (lysophosphatidic acid or LPA). Third, the enzyme 1-acyl-sn-glycerol-3-phosphate acyltransferase converts LPA into phosphatidic acid (PA or 1,2-diacyl-sn-glycerol 3-phosphate) by esterifying an acyl-group to the sn-2 position of the glycerol backbone. PA is then transferred to the inner mitochondrial membrane to continue cardiolipin synthesis. Fourth, magnesium-dependent phosphatidate cytidylyltransferase catalyzes the conversion of PA into CDP-diacylglycerol. Fifth, CDP-diacylglycerol--glycerol-3-phosphate 3-phosphatidyltransferase synthesizes phosphatidylglycerophosphate (PGP). Sixth, phosphatidylglycerophosphatase and protein-tyrosine phosphatase dephosphorylates PGP to form phosphatidylglycerol (PG). Last, cardiolipin synthase catalyzes the synthesis of cardiolipin by transferring a phosphatidyl group from a second CDP-diacylglycerol to PG. It requires a divalent metal cation cofactor. Newly synthesized cardiolipins undergo remodeling, a process carried out by the enzyme tafazzin. A mutated tafazzin gene disrupts this post-synthetic remodeling and causes Barth syndrome (BTHS), an X-linked human disease (PMID: 16973164). BTHS patients seem to lack acyl specificity and consequently, many potential cardiolipin species can exist (PMID: 16226238).

Proteins
Phosphatidate cytidylyltransferase 2 (CDS2, O95674); Cardiolipin synthase (CRLS1, Q9UJA2); CDP-diacylglycerol--glycerol-3-phosphate 3-phosphatidyltransferase, mitochondrial (PGS1, Q32NB8); Glycerol-3-phosphate acyltransferase 1, mitochondrial (GPAM, Q9HCL2); Glycerol-3-phosphate dehydrogenase [NAD(+)], cytoplasmic (GPD1, P21695); Phosphatidylglycerophosphatase and protein-tyrosine phosphatase 1 (PTPMT1, Q8WUK0); 1-acyl-sn-glycerol-3-phosphate acyltransferase epsilon (AGPAT5, Q9NUQ2)

Metabolites
Anteisoheptadecanoyl-CoA; Anteisotridecanoyl-CoA; CDP-DG(a-13:0/a-17:0); CDP-DG(a-17:0/i-14:0); CL(a-13:0/a-17:0/a-17:0/i-14:0); Coenzyme A; Cytidine monophosphate; Cytidine triphosphate; Dihydroxyacetone phosphate; Glycerol 3-phosphate; Hydrogen Ion; LPA(a-13:0/0:0); NAD; NADH; PA(a-13:0/a-17:0); PG(a-13:0/a-17:0); PGP(a-13:0/a-17:0); Phosphate; Pyrophosphate; Water

Reactions and transport
1. NADH + Dihydroxyacetone phosphate + Hydrogen Ion => NAD + Glycerol 3-phosphate; catalyst: Glycerol-3-phosphate dehydrogenase [NAD(+)], cytoplasmic (GPD1)
2. Anteisotridecanoyl-CoA + Glycerol 3-phosphate => Coenzyme A + LPA(a-13:0/0:0); catalyst: Glycerol-3-phosphate acyltransferase 1, mitochondrial (GPAM)
3. Anteisoheptadecanoyl-CoA + LPA(a-13:0/0:0) => Coenzyme A + PA(a-13:0/a-17:0); catalyst: 1-acyl-sn-glycerol-3-phosphate acyltransferase epsilon (AGPAT5)
4. Cytidine triphosphate + PA(a-13:0/a-17:0) => CDP-DG(a-13:0/a-17:0) + Pyrophosphate; catalyst: Phosphatidate cytidylyltransferase 2 (CDS2); EC 2.7.7.41
5. CDP-DG(a-13:0/a-17:0) + Glycerol 3-phosphate => Cytidine monophosphate + PGP(a-13:0/a-17:0); catalyst: CDP-diacylglycerol--glycerol-3-phosphate 3-phosphatidyltransferase, mitochondrial (PGS1); EC 2.7.8.5
6. Water + PGP(a-13:0/a-17:0) => PG(a-13:0/a-17:0) + Phosphate; catalyst: Phosphatidylglycerophosphatase and protein-tyrosine phosphatase 1 (PTPMT1)
7. CDP-DG(a-17:0/i-14:0) + PG(a-13:0/a-17:0) => Cytidine monophosphate + CL(a-13:0/a-17:0/a-17:0/i-14:0); catalyst: Cardiolipin synthase (CRLS1)

Linked pathways
Glycolysis via Dihydroxyacetone phosphate

References
PMID 16678169, PMID 21173190, PMID 22409430, PMID 18238778, PMID 16460752, PMID 24549054, PMID 7772607, PMID 14702039, PMID 17974005